Novobiocin biosynthesis - Bacillus anthracis A16R
KEGG pathway banr00401
Organism: Bacillus anthracis A16R (Prokaryotes > Bacteria > Bacilli > Bacillus)
Genes are placed on KEGG's reference pathway by orthology. The organism may not use every step.
Class: Metabolism > Biosynthesis of other secondary metabolites

## Reactions
L-Tyrosine <=> 3-(4-Hydroxyphenyl)pyruvate. L-Tyrosine + 2-Oxoglutarate <=> 3-(4-Hydroxyphenyl)pyruvate + L-Glutamate (R00734, EC 2.6.1.1, 2.6.1.9). Catalysed by aspartate aminotransferase: A16R_16280; histidinol-phosphate aminotransferase: A16R_30290, A16R_16000.
Prephenate => 3-(4-Hydroxyphenyl)pyruvate. Prephenate + NAD+ <=> 3-(4-Hydroxyphenyl)pyruvate + CO2 + NADH + H+ (R01728, EC 1.3.1.12). Catalysed by prephenate dehydrogenase: A16R_59625.
